One subsystem of AGORA2 Enterococcus faecium HF50104, a genome-scale metabolic model of Enterococcus faecium HF50104, version 2.01: 18 reactions and 3 genes.

reaction | equation | compartment | EC | gene rule | PMID
Hydrolysis of L-alanyl-L-aspartate | L-alanyl-L-aspartate + H2O ⇌ L-alanine + L-aspartate | cytosol | 3.4.11.23 | SQW_RS12465 or SQW_RS12230 or SQW_RS11225 | -
Hydrolysis of L-alanyl-L-glutamine | L-alanyl-L-glutamine + H2O ⇌ L-alanine + L-glutamine | cytosol | 3.4.11.23 | SQW_RS12465 or SQW_RS12230 or SQW_RS11225 | -
Hydrolysis of L-alanyl-L-glutamate | L-alanyl-L-glutamate + H2O ⇌ L-alanine + L-glutamate | cytosol | 3.4.11.23 | SQW_RS12465 or SQW_RS12230 or SQW_RS11225 | -
Hydrolysis of L-alanylglycine | L-alanylglycine + H2O ⇌ L-alanine + Glycine | cytosol | 3.4.11.23 | SQW_RS12465 or SQW_RS12230 or SQW_RS11225 | -
Hydrolysis of L-alanyl-L-histidine | L-alanyl-L-histidine + H2O ⇌ L-alanine + L-histidine | cytosol | 3.4.11.23 | SQW_RS12465 or SQW_RS12230 or SQW_RS11225 | -
Hydrolysis of L-alanyl-L-leucine | L-alanyl-L-leucine + H2O ⇌ L-alanine + L-leucine | cytosol | 3.4.11.23 | SQW_RS12465 or SQW_RS12230 or SQW_RS11225 | -
Hydrolysis of L-alanyl-L-threonine | L-alanyl-L-threonine + H2O ⇌ L-alanine + L-threonine | cytosol | 3.4.11.23 | SQW_RS12465 or SQW_RS12230 or SQW_RS11225 | -
Hydrolysis of L-methionyl-L-alanine | H2O + L-methionyl-L-alanine ⇌ L-alanine + L-methionine | cytosol | 3.4.11.23 | SQW_RS12465 or SQW_RS12230 or SQW_RS11225 | -
Hydrolysis of Glycyl-L-methionine | Glycyl-L-methionine + H2O ⇌ Glycine + L-methionine | cytosol | 3.4.11.23 | SQW_RS12465 or SQW_RS12230 or SQW_RS11225 | -
Hydrolysis of Glycyl-L-asparagine | Glycyl-L-asparagine + H2O ⇌ L-asparagine + Glycine | cytosol | 3.4.11.23 | SQW_RS12465 or SQW_RS12230 or SQW_RS11225 | -
Hydrolysis of Glycyl-L-aspartate | Glycyl-L-aspartate + H2O ⇌ L-aspartate + Glycine | cytosol | 3.4.11.23 | SQW_RS12465 or SQW_RS12230 or SQW_RS11225 | -
Hydrolysis of Glycyl-L-glutamine | Glycyl-L-glutamine + H2O ⇌ L-glutamine + Glycine | cytosol | 3.4.11.23 | SQW_RS12465 or SQW_RS12230 or SQW_RS11225 | -
Hydrolysis of Glycyl-L-glutamate | Glycyl-L-glutamate + H2O ⇌ L-glutamate + Glycine | cytosol | 3.4.11.23 | SQW_RS12465 or SQW_RS12230 or SQW_RS11225 | -
Hydrolysis of Glycylleucine | Glycylleucine + H2O ⇌ Glycine + L-leucine | cytosol | 3.4.11.2 | SQW_RS12465 or SQW_RS12230 or SQW_RS11225 | -
Hydrolysis of Glycylphenylalanine | Glycylphenylalanine + H2O ⇌ Glycine + L-phenylalanine | cytosol | 3.4.11.2 | SQW_RS12465 or SQW_RS12230 or SQW_RS11225 | -
Hydrolysis of Prolylglycine | Glycylproline + H2O ⇌ Glycine + L-proline | cytosol | 3.4.13.18 | SQW_RS12465 or SQW_RS12230 or SQW_RS11225 | -
Hydrolysis of Glycyl-L-tyrosine | Glycyl-L-tyrosine + H2O ⇌ Glycine + L-tyrosine | cytosol | 3.4.11.23 | SQW_RS12465 or SQW_RS12230 or SQW_RS11225 | -
Gly-Cys aminopeptidase | Gly-Cys + H2O → L-cysteine + Glycine | cytosol | - | SQW_RS12465 or SQW_RS12230 or SQW_RS11225 | -

Genes: SQW_RS12465, SQW_RS12230, SQW_RS11225

Subsystem: Peptide metabolism